AGORA2 Acinetobacter calcoaceticus ANC 3811: Aminobenzoate degradation
Organism: Acinetobacter calcoaceticus ANC 3811
4 reactions and 6 genes.

reaction | equation | compartment | EC | gene rule | PMID
4HBZCL: 4 hydroxybenzoate carboxy lyase phenol forming | 4-hydroxybenzoate + H+ <-> CO2 + Phenol | cytosol | - | asd or F935_RS15905 | -
4NTPPH2: 4-Nitrophenyl phosphate phosphohydrolase | 4-nitrophenyl phosphate(2-) + H2O -> H+ + phosphate + 4-Hydroxynitrobenzene, p-Nitrophenol | cytosol | 3.1.3.1, 3.1.3.2, 3.1.3.41 | F935_RS12985 | -
AAT: ATP:anthranilate N-adenylyltransferase | anthranilate + ATP <-> N-Adenylylanthranilate + Diphosphate | cytosol | - | F935_RS07965 | -
DGLTAH: Digallate acylhydrolase | Digallate + H2O <-> 2 Gallate + H+ | cytosol | - | WP_016137962.1 or WP_016137991.1 | -